Terpenoid backbone biosynthesis in Corynebacterium argentoratense DSM 44202
Subsystem of KBase model GCF_000590555.1, a genome-scale metabolic model of Corynebacterium argentoratense DSM 44202. It holds 13 reactions and 7 genes.
The model file names no subsystems; reactions are grouped by the subsystem or pathway that their identifiers have in BiGG, VMH, KEGG or MetaCyc, so a group may be only a fragment of its pathway.

1. dimethyallyl diphosphate:NADP+ oxidoreductase (rxn04996_c0), EC 1.17.1.2
   NADPH + H+ + 1-Hydroxy-2-methyl-2-butenyl 4-diphosphate => H2O + NADP + DMAPP  (cytosol)
   Genes: CARG_RS03435

2. Isopentenyl-diphosphate delta3-delta2-isomerase (rxn00830_c0), EC 5.3.3.2
   Isopentenyldiphosphate <=> DMAPP  (cytosol)
   Genes: idi

3. Dimethylallyl-diphosphate:isopentenyl-diphosphate (rxn01213_c0), EC 2.5.1.1
   Isopentenyldiphosphate + DMAPP => PPi + H+ + Geranyldiphosphate  (cytosol)
   Genes: CARG_RS06555

4. Geranyl-diphosphate:isopentenyl-diphosphate geranyltrans-transferase (rxn01466_c0), EC 2.5.1.10
   Isopentenyldiphosphate + Geranyldiphosphate => PPi + H+ + Farnesyldiphosphate  (cytosol)
   Genes: CARG_RS01075 or CARG_RS06555

5. trans,trans-Farnesyl-diphosphate:isopentenyl-diphosphate farnesyltranstransferase (rxn01486_c0), EC 2.5.1.29
   Isopentenyldiphosphate + Farnesyldiphosphate => PPi + H+ + Geranylgeranyl diphosphate  (cytosol)
   Genes: CARG_RS01075 or CARG_RS06555

6. Undecaprenyl diphosphate synthase (rxn09345_c0), EC 2.5.1.31
   8 Isopentenyldiphosphate + Farnesyldiphosphate => 8 PPi + 8 H+ + Bactoprenyl diphosphate  (cytosol)

7. 1-Deoxy-D-xylulose-5-phosphate isomeroreductase (rxn03958_c0), EC 1.1.1.267
   NADP + 2-C-methyl-D-erythritol4-phosphate <=> NADPH + H+ + 1-deoxy-D-xylulose5-phosphate  (cytosol)
   Genes: dxr

8. 1-hydroxy-2-methyl-2-(E)-butenyl 4-diphosphate reductase (dmpp) (rxn08352_c0), EC 1.17.1.2
   NADH + H+ + 1-Hydroxy-2-methyl-2-butenyl 4-diphosphate => H2O + NAD + DMAPP  (cytosol)
   Genes: CARG_RS03435

9. isopentenyl-diphosphate:NAD+ oxidoreductase (rxn08756_c0), EC 1.17.1.2
   NADH + H+ + 1-Hydroxy-2-methyl-2-butenyl 4-diphosphate => H2O + NAD + Isopentenyldiphosphate  (cytosol)
   Genes: CARG_RS03435

10. CTP: 2-C-Methyl-D-erythritol 4-phosphate cytidylyltransferase (rxn03907_c0), EC 2.7.7.60
   CTP + 2-C-methyl-D-erythritol4-phosphate <=> PPi + 4--cytidine5-diphospho-2-C-methyl-D-erythritol  (cytosol)
   Genes: ispD

11. ATP:4-(Cytidine 5'-diphospho)-2-C-methyl-D-erythritol 2-phosphotransferase (rxn03908_c0), EC 2.7.1.148
   ATP + 4--cytidine5-diphospho-2-C-methyl-D-erythritol => ADP + H+ + 2-phospho-4--cytidine5-diphospho-2-C-methyl-D-erythritol  (cytosol)

12. 2-Phospho-4-(cytidine 5'-diphospho)-2-C-methyl-D-erythritol CMP-lyase (cyclizing) (rxn03910_c0), EC 4.6.1.12
   2-phospho-4--cytidine5-diphospho-2-C-methyl-D-erythritol <=> CMP + 2-C-methyl-D-erythritol2-4-cyclodiphosphate  (cytosol)
   Genes: ispF

13. isopentenyl-diphosphate:NAD(P)+ oxidoreductase (rxn04113_c0), EC 1.17.1.2
   NADPH + H+ + 1-Hydroxy-2-methyl-2-butenyl 4-diphosphate => H2O + NADP + Isopentenyldiphosphate  (cytosol)
   Genes: CARG_RS03435